Cardiolipin Biosynthesis CL(18:4(6Z,9Z,12Z,15Z)/20:5(5Z,8Z,11Z,14Z,17Z)/18:1(9Z)/18:1(9Z)) (SMP0220304, PW221997)

Organism: Homo sapiens
Category: Metabolic

Reactions among these elements:
1. Dihydroxyacetone phosphate + NADH => Glycerol 3-phosphate + NAD; catalyst: Glycerol-3-phosphate dehydrogenase [NAD(+)], cytoplasmic (GPD1)
2. Stearidonoyl-CoA + Glycerol 3-phosphate => Coenzyme A + LysoPA(18:4(6Z,9Z,12Z,15Z)/0:0); catalyst: Glycerol-3-phosphate acyltransferase (GPAM)
3. LysoPA(18:4(6Z,9Z,12Z,15Z)/0:0) + Eicosapentaenoyl-CoA => Coenzyme A + PA(18:4(6Z,9Z,12Z,15Z)/20:5(5Z,8Z,11Z,14Z,17Z)); catalyst: 1-Acyl-sn-glycerol-3-phosphate acyltransferase epsilon

Proteins:
Glycerol-3-phosphate dehydrogenase [NAD(+)], cytoplasmic (GPD1, P21695); 1-Acyl-sn-glycerol-3-phosphate acyltransferase epsilon (AGPAT5, Q9NUQ2); Phosphatidate cytidylyltransferase 2 (CDS2, O95674); CDP-diacylglycerol--glycerol-3-phosphate 3-phosphatidyltransferase, mitochondrial (PGS1, Q32NB8); Phosphatidylglycerophosphatase and protein-tyrosine phosphatase 1 (PTPMT1, Q8WUK0); Cardiolipin synthase (CRLS1, Q9UJA2); Glycerol-3-phosphate acyltransferase

Genes in the diagram:
GPAM

Metabolites:
CDP-DG(18:1(9Z)/18:1(9Z)); Coenzyme A; Cytidine monophosphate; Cytidine triphosphate; Dihydroxyacetone phosphate; Eicosapentaenoyl-CoA; Glycerol 3-phosphate; Hydrogen Ion; LysoPA(18:4(6Z,9Z,12Z,15Z)/0:0); NAD; NADH; PA(18:4(6Z,9Z,12Z,15Z)/20:5(5Z,8Z,11Z,14Z,17Z)); PG(16:0/16:0); Phosphate; Pyrophosphate; Stearidonoyl-CoA; Water

Description:
Cardiolipin (CL) is an important component of the inner mitochondrial membrane where it constitutes about 20% of the total lipid composition. It is essential for the optimal function of numerous enzymes that are involved in mitochondrial energy metabolism (Wikipedia). Cardiolipin biosynthesis occurs mainly in the mitochondria, but there also exists an alternative synthesis route for CDP-diacylglycerol that takes place in the endoplasmic reticulum. This second route may supplement this pathway. All membrane-localized enzymes are coloured dark green in the image. First, dihydroxyacetone phosphate (or glycerone phosphate) from glycolysis is used by the cytosolic enzyme glycerol-3-phosphate dehydrogenase [NAD(+)] to synthesize sn-glycerol 3-phosphate. Second, the mitochondrial outer membrane enzyme glycerol-3-phosphate acyltransferase esterifies an acyl-group to the sn-1 position of sn-glycerol 3-phosphate to form 1-acyl-sn-glycerol 3-phosphate (lysophosphatidic acid or LPA). Third, the enzyme 1-acyl-sn-glycerol-3-phosphate acyltransferase converts LPA into phosphatidic acid (PA or 1,2-diacyl-sn-glycerol 3-phosphate) by esterifying an acyl-group to the sn-2 position of the glycerol backbone. PA is then transferred to the inner mitochondrial membrane to continue cardiolipin synthesis. Fourth, magnesium-dependent phosphatidate cytidylyltransferase catalyzes the conversion of PA into CDP-diacylglycerol. Fifth, CDP-diacylglycerol--glycerol-3-phosphate 3-phosphatidyltransferase synthesizes phosphatidylglycerophosphate (PGP). Sixth, phosphatidylglycerophosphatase and protein-tyrosine phosphatase dephosphorylates PGP to form phosphatidylglycerol (PG). Last, cardiolipin synthase catalyzes the synthesis of cardiolipin by transferring a phosphatidyl group from a second CDP-diacylglycerol to PG. It requires a divalent metal cation cofactor.

References:
PMID 16678169, PMID 21173190, PMID 22409430, PMID 16460752, PMID 24549054, PMID 7772607, PMID 14702039, PMID 17974005